lane122s000600_bin.4.o (franciscozorrilla/soil_auxo): Transport, Outer Membrane Porin
Organism: an organism or community that the file does not name
80 reactions and 3 genes.
The model file names no subsystems; reactions are grouped by the subsystem or pathway that their identifiers have in BiGG, VMH, KEGG or MetaCyc, so a group may be only a fragment of its pathway.

- 2',3'-Cyclic AMP [extracellular space] <-> 2',3'-Cyclic AMP [periplasm]. 23cAMP transport via diffusion (extracellular to periplasm), no gene assigned.
- 2',3'-Cyclic CMP [extracellular space] <-> 2',3'-Cyclic CMP [periplasm]. 23cCMP transport via diffusion (extracellular to periplasm), no gene assigned.
- 2',3'-Cyclic GMP [extracellular space] <-> 2',3'-Cyclic GMP [periplasm]. 23cGMP transport via diffusion (extracellular to periplasm), no gene assigned.
- 2',3'-Cyclic UMP [extracellular space] <-> 2',3'-Cyclic UMP [periplasm]. 23cUMP transport via diffusion (extracellular to periplasm), no gene assigned.
- L-alanine-D-glutamate-meso-2,6-diaminoheptanedioate [extracellular space] <-> L-alanine-D-glutamate-meso-2,6-diaminoheptanedioate [periplasm]. LalaDgluMdap (tripeptide) transport via diffusion (extracellular to periplasm), no gene assigned.
- N-Acetyl-D-glucosamine [extracellular space] <-> N-Acetyl-D-glucosamine [periplasm]. N-Acetyl-D-glucosamine transport via diffusion (extracellular to periplasm), no gene assigned.
- Acetate [extracellular space] <-> Acetate [periplasm]. Acetate transport via diffusion (extracellular to periplasm), encoded by k141_2714_flag_1_multi_6_0000_len_21297_2.
- D-Alanyl-D-alanine [extracellular space] <-> D-Alanyl-D-alanine [periplasm]. D-alanyl-D-alanine (DalaDala) transport via diffusion (extracellular to periplasm), no gene assigned.
- L-Arginine [extracellular space] <-> L-Arginine [periplasm]. L-arginine transport via diffusion (extracellular to periplasm), no gene assigned.
- L-Asparagine [extracellular space] <-> L-Asparagine [periplasm]. L-asparagine transport via diffusion (extracellular to periplasm), no gene assigned.
- Butanesulfonate [extracellular space] <-> Butanesulfonate [periplasm]. Butanesulfonate transport via diffusion (extracellular to periplasm), encoded by k141_2714_flag_1_multi_6_0000_len_21297_2.
- Butyrate (n-C4:0) [extracellular space] <-> Butyrate (n-C4:0) [periplasm]. Butyrate transport via diffusion (extracellular to periplasm), encoded by k141_2714_flag_1_multi_6_0000_len_21297_2.
- Calcium [extracellular space] <-> Calcium [periplasm]. Calcium (Ca+2) transport via diffusion (extracellular to periplasm) (EC 3.6.3.8), encoded by k141_2714_flag_1_multi_6_0000_len_21297_2.
- Cadmium [extracellular space] <-> Cadmium [periplasm]. Cadmium (Cd+2) transport via diffusion (extracellular to periplasm), encoded by k141_2714_flag_1_multi_6_0000_len_21297_2.
- Cys Gly [extracellular space] <-> Cys Gly [periplasm]. L-Cysteinylglycine transport via diffusion (extracellular to periplasm), no gene assigned.
- Chloride [extracellular space] <-> Chloride [periplasm]. Chloride (Cl-1) transport via diffusion (extracellular to periplasm), encoded by k141_2714_flag_1_multi_6_0000_len_21297_2.
- Chloramphenicol [extracellular space] <-> Chloramphenicol [periplasm]. Chloramphenicol transport via diffusion (extracellular to periplasm), no gene assigned.
- CO2 [extracellular space] <-> CO2 [periplasm]. CO2 transport via diffusion (extracellular to periplasm), encoded by k141_2714_flag_1_multi_6_0000_len_21297_2 (can also be spontaneous).
- Co2+ [extracellular space] <-> Co2+ [periplasm]. Cobalt (Co+2) transport via diffusion (extracellular to periplasm), encoded by k141_2714_flag_1_multi_6_0000_len_21297_2.
- Copper [extracellular space] <-> Copper [periplasm]. Copper (Cu+2) transport via diffusion (extracellular to periplasm), encoded by k141_2714_flag_1_multi_6_0000_len_21297_2.
- Cu+ [extracellular space] <-> Cu+ [periplasm]. Copper (Cu+1) transport via diffusion (extracellular to periplasm), encoded by k141_2714_flag_1_multi_6_0000_len_21297_2.
- L-Cysteine [extracellular space] <-> L-Cysteine [periplasm]. L-cysteine transport via diffusion (extracellular to periplasm), no gene assigned.
- Cytidine [extracellular space] <-> Cytidine [periplasm]. Cytidine transport via diffusion (extracellular to periplasm), no gene assigned.
- D-Alanine [extracellular space] <-> D-Alanine [periplasm]. D-Alanine transport via diffusion (extracellular to periplasm), no gene assigned.
- Decanoate (n-C10:0) [extracellular space] <-> Decanoate (n-C10:0) [periplasm]. Decanoate transport via diffusion (extracellular to periplasm), no gene assigned.
- Doxorubicin [extracellular space] <-> Doxorubicin [periplasm]. Doxorubicin transport via diffusion (extracellular to periplasm), no gene assigned.
- Ethanesulfonate [extracellular space] <-> Ethanesulfonate [periplasm]. Ethanesulfonate transport via diffusion (extracellular to periplasm), encoded by k141_2714_flag_1_multi_6_0000_len_21297_2.
- Ethanol [extracellular space] <-> Ethanol [periplasm]. Ethanol transport via diffusion (extracellular to periplasm), encoded by k141_2714_flag_1_multi_6_0000_len_21297_2.
- Fe2+ [extracellular space] <-> Fe2+ [periplasm]. Iron (II) transport via diffusion (extracellular to periplasm), encoded by k141_2714_flag_1_multi_6_0000_len_21297_2.
- Iron (Fe3+) [extracellular space] <-> Iron (Fe3+) [periplasm]. Iron (III) transport via diffusion (extracellular to periplasm), encoded by k141_2714_flag_1_multi_6_0000_len_21297_2.
- Formate [extracellular space] <-> Formate [periplasm]. Formate transport via diffusion (extracellular to periplasm), encoded by k141_2714_flag_1_multi_6_0000_len_21297_2.
- Fusidic acid [extracellular space] <-> Fusidic acid [periplasm]. Fusidic acid transport via diffusion (extracellular to periplasm), no gene assigned.
- Sn-Glycero-3-phosphoethanolamine [extracellular space] <-> Sn-Glycero-3-phosphoethanolamine [periplasm]. Glycero-3-phosphoethanolamine transport via diffusion (extracellular to periplasm), no gene assigned.
- D-Galacturonate [extracellular space] <-> D-Galacturonate [periplasm]. D-galacturonate transport via diffusion (extracellular to periplasm), encoded by k141_2714_flag_1_multi_6_0000_len_21297_2.
- D-Gluconate [extracellular space] <-> D-Gluconate [periplasm]. D-gluconate transport via diffusion (extracellular to periplasm), no gene assigned.
- D-Glucuronate [extracellular space] <-> D-Glucuronate [periplasm]. D-glucuronat transport via diffusion (extracellular to periplasm), encoded by k141_2714_flag_1_multi_6_0000_len_21297_2.
- L-Glutamine [extracellular space] <-> L-Glutamine [periplasm]. L-glutamine transport via diffusion (extracellular to periplasm), no gene assigned.
- Glycerol 2-phosphate [extracellular space] <-> Glycerol 2-phosphate [periplasm]. Glycerol-2-phosphate transport via diffusion (extracellular to periplasm), no gene assigned.
- Glycerol [extracellular space] <-> Glycerol [periplasm]. Glycerol transport via diffusion (extracellular to periplasm), encoded by k141_2714_flag_1_multi_6_0000_len_21297_2.
- H2O [extracellular space] <-> H2O [periplasm]. H2O transport via diffusion (extracellular to periplasm), encoded by k141_151375_flag_1_multi_6_0000_len_14269_7 or k141_2714_flag_1_multi_6_0000_len_21297_2 or k141_529208_flag_1_multi_5_0000_len_7582_2 (can also be spontaneous).
- Hydrogen [extracellular space] <-> Hydrogen [periplasm]. Hydrogen transport via diffusion (extracellular to periplasm), encoded by k141_2714_flag_1_multi_6_0000_len_21297_2.
- Hexanoate (n-C6:0) [extracellular space] <-> Hexanoate (n-C6:0) [periplasm]. Hexanoate transport via diffusion (extracellular to periplasm), no gene assigned.
- Hypoxanthine [extracellular space] <-> Hypoxanthine [periplasm]. Hypoxanthine transport via diffusion (extracellular to periplasm), encoded by k141_2714_flag_1_multi_6_0000_len_21297_2.
- H+ [extracellular space] <-> H+ [periplasm]. Proton transport via diffusion (extracellular to periplasm), encoded by k141_2714_flag_1_multi_6_0000_len_21297_2.
- Isethionic acid [extracellular space] <-> Isethionic acid [periplasm]. Isethionate transport via diffusion (extracellular to periplasm), encoded by k141_2714_flag_1_multi_6_0000_len_21297_2.
- Potassium [extracellular space] <-> Potassium [periplasm]. Potassium transport via diffusion (extracellular to periplasm), encoded by k141_2714_flag_1_multi_6_0000_len_21297_2.
- L-Leucine [extracellular space] <-> L-Leucine [periplasm]. L-leucine transport via diffusion (extracellular to periplasm), encoded by k141_2714_flag_1_multi_6_0000_len_21297_2.
- L-Lysine [extracellular space] <-> L-Lysine [periplasm]. L-lysine transport via diffusion (extracellular to periplasm), encoded by k141_2714_flag_1_multi_6_0000_len_21297_2.
- Methanol [extracellular space] <-> Methanol [periplasm]. Methanol transport via diffusion (extracellular to periplasm), encoded by k141_2714_flag_1_multi_6_0000_len_21297_2 (can also be spontaneous).
- L-Methionine [extracellular space] <-> L-Methionine [periplasm]. L-methionine transport via diffusion (extracellular to periplasm), no gene assigned.
- Manganese [extracellular space] <-> Manganese [periplasm]. Manganese (Mn+2) transport via diffusion (extracellular to periplasm), encoded by k141_2714_flag_1_multi_6_0000_len_21297_2.
- Molybdate [extracellular space] <-> Molybdate [periplasm]. Molybdate transport via diffusion (extracellular to periplasm), encoded by k141_2714_flag_1_multi_6_0000_len_21297_2.
- Methanesulfonate [extracellular space] <-> Methanesulfonate [periplasm]. Methanesulfonate transport via diffusion (extracellular to periplasm), encoded by k141_2714_flag_1_multi_6_0000_len_21297_2.
- Sodium [extracellular space] <-> Sodium [periplasm]. Sodium transport via diffusion (extracellular to periplasm), encoded by k141_2714_flag_1_multi_6_0000_len_21297_2.
- Ammonium [extracellular space] <-> Ammonium [periplasm]. Ammonia transport via diffusion (extracellular to periplasm), encoded by k141_2714_flag_1_multi_6_0000_len_21297_2 (can also be spontaneous).
- Nickel [extracellular space] <-> Nickel [periplasm]. Nickel transport via diffusion (extracellular to periplasm), encoded by k141_2714_flag_1_multi_6_0000_len_21297_2.
- Nitrite [extracellular space] <-> Nitrite [periplasm]. Nitrite transport via diffusion (extracellular to periplasm), encoded by k141_2714_flag_1_multi_6_0000_len_21297_2.
- Nitrate [extracellular space] <-> Nitrate [periplasm]. Nitrate transport via diffusion (extracellular to periplasm), encoded by k141_2714_flag_1_multi_6_0000_len_21297_2.
- O2 [extracellular space] <-> O2 [periplasm]. Oxygen transport via diffusion (extracellular to periplasm), spontaneous (no gene).
- Octanoate (n-C8:0) [extracellular space] <-> Octanoate (n-C8:0) [periplasm]. Octanoate transport via diffusion (extracellular to periplasm), no gene assigned.
- Ornithine [extracellular space] <-> Ornithine [periplasm]. Ornithine transport via diffusion (extracellular to periplasm), no gene assigned.
- L-Phenylalanine [extracellular space] <-> L-Phenylalanine [periplasm]. L-phenylalanine transport via diffusion (extracellular to periplasm), no gene assigned.
- Phosphate [extracellular space] <-> Phosphate [periplasm]. Phosphate transport via diffusion (extracellular to periplasm), encoded by k141_2714_flag_1_multi_6_0000_len_21297_2.
- Propionate (n-C3:0) [extracellular space] <-> Propionate (n-C3:0) [periplasm]. Propionate transport via diffusion, encoded by k141_2714_flag_1_multi_6_0000_len_21297_2.
- L-Prolinylglycine [extracellular space] <-> L-Prolinylglycine [periplasm]. L-Prolinylglycine transport via diffusion (extracellular to periplasm), no gene assigned.
- L-Proline [extracellular space] <-> L-Proline [periplasm]. L-proline transport via diffusion (extracellular to periplasm), no gene assigned.
- Putrescine [extracellular space] <-> Putrescine [periplasm]. Putrescine transport via diffusion (extracellular to periplasm), no gene assigned.
- Pyruvate [extracellular space] <-> Pyruvate [periplasm]. Pyruvate transport via diffusion (extracellular to periplasm), encoded by k141_2714_flag_1_multi_6_0000_len_21297_2.
- D-Ribose [extracellular space] <-> D-Ribose [periplasm]. Ribose transport via diffusion (extracellular to periplasm), no gene assigned.
- Shikimate [extracellular space] <-> Shikimate [periplasm]. Shikimate transport via diffusion (extracellular to periplasm), no gene assigned.
- Sulfite [extracellular space] <-> Sulfite [periplasm]. Sulfite transport via diffusion (extracellular to periplasm), encoded by k141_2714_flag_1_multi_6_0000_len_21297_2.
- Sulfate [extracellular space] <-> Sulfate [periplasm]. Sulfate transport via diffusion (extracellular to periplasm), encoded by k141_2714_flag_1_multi_6_0000_len_21297_2.
- Sulfoacetate [extracellular space] <-> Sulfoacetate [periplasm]. Sulfoaceate transport via diffusion (extracellular to periplasm), encoded by k141_2714_flag_1_multi_6_0000_len_21297_2.
- Taurine [extracellular space] <-> Taurine [periplasm]. Taurine transport via diffusion (extracellular to periplasm), encoded by k141_2714_flag_1_multi_6_0000_len_21297_2.
- Trehalose [extracellular space] <-> Trehalose [periplasm]. Trehalose transport via diffusion (extracellular to periplasm), no gene assigned.
- L-Tryptophan [extracellular space] <-> L-Tryptophan [periplasm]. L-tryptophan transport via diffusion (extracellular to periplasm), no gene assigned.
- Thiosulfate [extracellular space] <-> Thiosulfate [periplasm]. Thiosulfate transport via diffusion (extracellular to periplasm), encoded by k141_2714_flag_1_multi_6_0000_len_21297_2.
- Tetracycline [extracellular space] <-> Tetracycline [periplasm]. Tetracycline transport via diffusion (extracellular to periplasm), no gene assigned.
- L-Tyrosine [extracellular space] <-> L-Tyrosine [periplasm]. L-tyrosine transport via diffusion (extracellular to periplasm), no gene assigned.
- Zinc [extracellular space] <-> Zinc [periplasm]. Zinc (Zn+2) transport via diffusion (extracellular to periplasm), encoded by k141_2714_flag_1_multi_6_0000_len_21297_2.

Genes: k141_2714_flag_1_multi_6_0000_len_21297_2, k141_151375_flag_1_multi_6_0000_len_14269_7, k141_529208_flag_1_multi_5_0000_len_7582_2